One subsystem of GCA_006742065.1 (dienerlab/2026_strain_course), a genome-scale metabolic model of an organism or community that the file does not name: 6 reactions and 4 genes.

reaction | equation | compartment | EC | gene rule | PMID
S-(5-deoxy-D-ribos-5-yl)-L-homocysteine homocysteine-lyase | H2O + S-Ribosylhomocysteine <=> Homocysteine + D-Ribose | cytosol | 4.4.1.21 | AP019717_1_281 | -
5-Methyltetrahydropteroyltri-L-glutamate:L-homocysteine S-methyltransferase | Homocysteine + 5-Methyltetrahydropteroyltri-L-glutamate => L-Methionine + Tetrahydropteroyltri-L-glutamate | cytosol | 2.1.1.14 | AP019717_1_288 | -
ATP:L-methionine S-adenosyltransferase | H2O + ATP + L-Methionine => PPi + Phosphate + H+ + S-Adenosyl-L-methionine | cytosol | 2.5.1.6 | AP019716_1_432 | -
5-methyltetrahydropteroyltri-L-glutamate:L-selenohomocysteine Se-methyltransferase | 5-Methyltetrahydropteroyltri-L-glutamate + Selenohomocysteine <=> Tetrahydropteroyltri-L-glutamate + Selenomethionine | cytosol | 2.1.1.14 | AP019716_1_1087 or AP019717_1_288 | -
ATP:L-selenomethione S-adenosyltransferase | H2O + ATP + Selenomethionine => PPi + Phosphate + H+ + Se-Adenosylselenomethionine | cytosol | 2.5.1.6 | AP019716_1_432 | -
S-ribosylhomocysteine lyase | S-Ribosylhomocysteine <=> Homocysteine + 4-5-dihydroxy-2-3-pentanedione | cytosol | 4.4.1.21 | AP019717_1_281 | -

Subsystem: S-adenosyl-L-methionine salvage I